Cholesterol metabolism in Listeria monocytogenes ATCC 19115
Subsystem of Listeria_monocytogenes_4b_F2365 (opencobra/cobratoolbox), a genome-scale metabolic model of Listeria monocytogenes ATCC 19115. It holds 4 reactions and 6 genes.

1. Dimethylallyltranstransferase, EC 2.5.1.1
   Dimethylallyl diphosphate + Isopentenyl diphosphate => Geranyl diphosphate + Diphosphate  (cytosol)
   Genes: 265669.14.peg.1373

2. Geranyltranstransferase, EC 2.5.1.10
   Geranyl diphosphate + Isopentenyl diphosphate => Farnesyl diphosphate + Diphosphate  (cytosol)
   Genes: 265669.14.peg.1373

3. Farnesyltranstransferase, EC 2.5.1.29
   Farnesyl diphosphate + Isopentenyl diphosphate => 2-trans,6-trans,10-trans-geranylgeranyl diphosphate(3-) + Diphosphate  (cytosol)
   Genes: (265669.14.peg.1946 or 265669.14.peg.2603) or (265669.14.peg.1944 or 265669.14.peg.2604)

4. Farnesyltranstransferase (Trans, Trans, Cis-Geranylgeranyl Diphosphate-Generating), EC 2.5.1.-
   Farnesyl diphosphate + Isopentenyl diphosphate => Diphosphate + trans,trans,cis-Geranylgeranyl diphosphate  (cytosol)
   Genes: 265669.14.peg.1325

Genes: 265669.14.peg.1373, 265669.14.peg.1946, 265669.14.peg.2603, 265669.14.peg.1944, 265669.14.peg.2604, 265669.14.peg.1325